Fructose and mannose metabolism in Gardnerella vaginalis AMD
Subsystem of 682147.3 (emmamglass/Gardnerella_Pangenome), a genome-scale metabolic model of Gardnerella vaginalis AMD. It holds 5 reactions and 5 genes.
The model file names no subsystems; reactions are grouped by the subsystem or pathway that their identifiers have in BiGG, VMH, KEGG or MetaCyc, so a group may be only a fragment of its pathway.
Identifiers like fsl:EJO69_03760 are KEGG genes, often of other species, which seem to stand in for this genome's matching genes.

- D-Mannose1-phosphate ⇌ D-mannose-6-phosphate in the cytosol. D-Mannose 6-phosphate 1,6-phosphomutase (EC 5.4.2.8), encoded by fsl:EJO69_03760.
- D-fructose-1-phosphate ⇌ D-Glyceraldehyde + Glycerone-phosphate in the cytosol. D-Fructose 1-phosphate D-glyceraldehyde-3-phosphate-lyase (EC 4.1.2.13), encoded by gva:HMPREF0424_0114.
- D-Mannitol + Protein N-pros-phosphohistidine ⇌ 1-O-phosphonato-D-mannitol + Protein histidine in the cytosol. Protein-N(pai)-phosphohistidine:sugar N(pai)-phosphotransferase (EC 2.7.1.69), encoded by dat:HRM2_08670.
- GTP + D-Mannose1-phosphate → GDP-mannose + PPi in the cytosol. Mannose-1-Phosphate Guanylyltransferase (EC 2.7.7.13), encoded by ful:C4N20_04100.
- ATP + D-Fructose ⇌ ADP + H+ + 6-O-phosphonato-beta-D-fructofuranose in the cytosol. ATP:D-fructose 6-phosphotransferase (EC 2.7.1.1, 2.7.1.4), encoded by gva:HMPREF0424_0462.